Cardiolipin Biosynthesis CL(20:4(5Z,8Z,11Z,14Z)/18:1(9Z)/20:2(11Z,14Z)/20:2(11Z,14Z)) (SMP0699968)

Organism: Rattus norvegicus
Category: Metabolite Pathway / Metabolic
Propagated by homology from SMP0

Description
Cardiolipin (CL) is an important component of the inner mitochondrial membrane where it constitutes about 20% of the total lipid composition. It is essential for the optimal function of numerous enzymes that are involved in mitochondrial energy metabolism (Wikipedia). Cardiolipin biosynthesis occurs mainly in the mitochondria, but there also exists an alternative synthesis route for CDP-diacylglycerol that takes place in the endoplasmic reticulum. This second route may supplement this pathway. All membrane-localized enzymes are coloured dark green in the image. First, dihydroxyacetone phosphate (or glycerone phosphate) from glycolysis is used by the cytosolic enzyme glycerol-3-phosphate dehydrogenase [NAD(+)] to synthesize sn-glycerol 3-phosphate. Second, the mitochondrial outer membrane enzyme glycerol-3-phosphate acyltransferase esterifies an acyl-group to the sn-1 position of sn-glycerol 3-phosphate to form 1-acyl-sn-glycerol 3-phosphate (lysophosphatidic acid or LPA). Third, the enzyme 1-acyl-sn-glycerol-3-phosphate acyltransferase converts LPA into phosphatidic acid (PA or 1,2-diacyl-sn-glycerol 3-phosphate) by esterifying an acyl-group to the sn-2 position of the glycerol backbone. PA is then transferred to the inner mitochondrial membrane to continue cardiolipin synthesis. Fourth, magnesium-dependent phosphatidate cytidylyltransferase catalyzes the conversion of PA into CDP-diacylglycerol. Fifth, CDP-diacylglycerol--glycerol-3-phosphate 3-phosphatidyltransferase synthesizes phosphatidylglycerophosphate (PGP). Sixth, phosphatidylglycerophosphatase and protein-tyrosine phosphatase dephosphorylates PGP to form phosphatidylglycerol (PG). Last, cardiolipin synthase catalyzes the synthesis of cardiolipin by transferring a phosphatidyl group from a second CDP-diacylglycerol to PG. It requires a divalent metal cation cofactor.

References
PMID 15057822, PMID 22673903, PMID 15489334, PMID 15632090